Pathway: Fatty acid metabolism - Aeromonas oralensis
KEGG pathway aoj01212
Organism: Aeromonas oralensis (Prokaryotes > Bacteria > other Gammaproteobacteria > Aeromonas)
Genes are placed on KEGG's reference pathway by orthology. The organism may not use every step.
Only part of this genome's gene assignments is listed here.
Class: Pathway map

Fatty acid biosynthesis, elongation (module M00083, complete in this genome)
(1) Acetyl-[acyl-carrier protein] + Malonyl-[acyl-carrier protein] => Acetoacetyl-[acp]. Acetyl-[acyl-carrier protein] + Malonyl-[acyl-carrier protein] <=> Acetoacetyl-[acp] + CO2 + Acyl-carrier protein (R04355, EC 2.3.1.41). Catalysed by 3-oxoacyl-[acyl-carrier-protein] synthase I: fabB (ACPDZI_09680).
(2) Acetoacetyl-[acp] => (3R)-3-Hydroxybutanoyl-[acyl-carrier protein]. (3R)-3-Hydroxybutanoyl-[acyl-carrier protein] + NADP+ <=> Acetoacetyl-[acp] + NADPH + H+ (R04533, EC 1.1.1.100). Catalysed by 3-oxoacyl-[acyl-carrier protein] reductase: fabG (ACPDZI_10980).
(3) (3R)-3-Hydroxybutanoyl-[acyl-carrier protein] => But-2-enoyl-[acyl-carrier protein]. (3R)-3-Hydroxybutanoyl-[acyl-carrier protein] <=> But-2-enoyl-[acyl-carrier protein] + H2O (R04428, EC 4.2.1.59). Catalysed by 3-hydroxyacyl-[acyl-carrier protein] dehydratase / trans-2-decenoyl-[acyl-carrier protein] isomerase: fabA (ACPDZI_11190).
(4) But-2-enoyl-[acyl-carrier protein] => Butyryl-[acp]. Butyryl-[acp] + NAD+ <=> But-2-enoyl-[acyl-carrier protein] + NADH + H+ (R04429, EC 1.3.1.9). Catalysed by enoyl-[acyl-carrier protein] reductase / trans-2-enoyl-CoA reductase (NAD+): fabV (ACPDZI_13340), fabV (ACPDZI_22355).
(5) Butyryl-[acp] + Malonyl-[acyl-carrier protein] => 3-Oxohexanoyl-[acp]. Butyryl-[acp] + Malonyl-[acyl-carrier protein] <=> 3-Oxohexanoyl-[acp] + CO2 + Acyl-carrier protein (R04952, EC 2.3.1.41). Catalysed by 3-oxoacyl-[acyl-carrier-protein] synthase I: fabB.
(6) 3-Oxohexanoyl-[acp] => (3R)-3-Hydroxyhexanoyl-[acyl-carrier protein]. (3R)-3-Hydroxyhexanoyl-[acyl-carrier protein] + NADP+ <=> 3-Oxohexanoyl-[acp] + NADPH + H+ (R04953, EC 1.1.1.100). Catalysed by 3-oxoacyl-[acyl-carrier protein] reductase: fabG.
(7) (3R)-3-Hydroxyhexanoyl-[acyl-carrier protein] => trans-Hex-2-enoyl-[acp]. (3R)-3-Hydroxyhexanoyl-[acyl-carrier protein] <=> trans-Hex-2-enoyl-[acp] + H2O (R04954, EC 4.2.1.59). Catalysed by 3-hydroxyacyl-[acyl-carrier protein] dehydratase / trans-2-decenoyl-[acyl-carrier protein] isomerase: fabA.
(8) trans-Hex-2-enoyl-[acp] => Hexanoyl-[acp]. Hexanoyl-[acp] + NAD+ <=> trans-Hex-2-enoyl-[acp] + NADH + H+ (R04955, EC 1.3.1.9). Catalysed by enoyl-[acyl-carrier protein] reductase / trans-2-enoyl-CoA reductase (NAD+): fabV.
(9) Hexanoyl-[acp] + Malonyl-[acyl-carrier protein] => 3-Oxooctanoyl-[acp]. Hexanoyl-[acp] + Malonyl-[acyl-carrier protein] <=> 3-Oxooctanoyl-[acp] + CO2 + Acyl-carrier protein (R04957, EC 2.3.1.41). Catalysed by 3-oxoacyl-[acyl-carrier-protein] synthase I: fabB.
(10) 3-Oxooctanoyl-[acp] => (3R)-3-Hydroxyoctanoyl-[acyl-carrier protein]. (3R)-3-Hydroxyoctanoyl-[acyl-carrier protein] + NADP+ <=> 3-Oxooctanoyl-[acp] + NADPH + H+ (R04536, EC 1.1.1.100). Catalysed by 3-oxoacyl-[acyl-carrier protein] reductase: fabG.
(11) (3R)-3-Hydroxyoctanoyl-[acyl-carrier protein] => trans-Oct-2-enoyl-[acp]. (3R)-3-Hydroxyoctanoyl-[acyl-carrier protein] <=> trans-Oct-2-enoyl-[acp] + H2O (R04537, EC 4.2.1.59). Catalysed by 3-hydroxyacyl-[acyl-carrier protein] dehydratase / trans-2-decenoyl-[acyl-carrier protein] isomerase: fabA.
(12) trans-Oct-2-enoyl-[acp] => Octanoyl-[acp]. Octanoyl-[acp] + NAD+ <=> trans-Oct-2-enoyl-[acp] + NADH + H+ (R04958, EC 1.3.1.9). Catalysed by enoyl-[acyl-carrier protein] reductase / trans-2-enoyl-CoA reductase (NAD+): fabV.
(13) Octanoyl-[acp] + Malonyl-[acyl-carrier protein] => 3-Oxodecanoyl-[acp]. Octanoyl-[acp] + Malonyl-[acyl-carrier protein] <=> 3-Oxodecanoyl-[acp] + CO2 + Acyl-carrier protein (R04960, EC 2.3.1.41). Catalysed by 3-oxoacyl-[acyl-carrier-protein] synthase I: fabB.
(14) 3-Oxodecanoyl-[acp] => (3R)-3-Hydroxydecanoyl-[acyl-carrier protein]. (3R)-3-Hydroxydecanoyl-[acyl-carrier protein] + NADP+ <=> 3-Oxodecanoyl-[acp] + NADPH (R04534, EC 1.1.1.100). Catalysed by 3-oxoacyl-[acyl-carrier protein] reductase: fabG.
(15) (3R)-3-Hydroxydecanoyl-[acyl-carrier protein] => trans-Dec-2-enoyl-[acp]. (3R)-3-Hydroxydecanoyl-[acyl-carrier protein] <=> trans-Dec-2-enoyl-[acp] + H2O (R04535, EC 4.2.1.59). Catalysed by 3-hydroxyacyl-[acyl-carrier protein] dehydratase / trans-2-decenoyl-[acyl-carrier protein] isomerase: fabA.
(16) trans-Dec-2-enoyl-[acp] => Decanoyl-[acp]. Decanoyl-[acp] + NAD+ <=> trans-Dec-2-enoyl-[acp] + NADH + H+ (R04961, EC 1.3.1.9). Catalysed by enoyl-[acyl-carrier protein] reductase / trans-2-enoyl-CoA reductase (NAD+): fabV.
(17) Decanoyl-[acp] + Malonyl-[acyl-carrier protein] => 3-Oxododecanoyl-[acp]. Decanoyl-[acp] + Malonyl-[acyl-carrier protein] <=> 3-Oxododecanoyl-[acp] + CO2 + Acyl-carrier protein (R04963, EC 2.3.1.41). Catalysed by 3-oxoacyl-[acyl-carrier-protein] synthase I: fabB.
(18) 3-Oxododecanoyl-[acp] => (3R)-3-Hydroxydodecanoyl-[acyl-carrier protein]. (3R)-3-Hydroxydodecanoyl-[acyl-carrier protein] + NADP+ <=> 3-Oxododecanoyl-[acp] + NADPH + H+ (R04964, EC 1.1.1.100). Catalysed by 3-oxoacyl-[acyl-carrier protein] reductase: fabG.
(19) (3R)-3-Hydroxydodecanoyl-[acyl-carrier protein] => trans-Dodec-2-enoyl-[acp]. (3R)-3-Hydroxydodecanoyl-[acyl-carrier protein] <=> trans-Dodec-2-enoyl-[acp] + H2O (R04965, EC 4.2.1.59). Catalysed by 3-hydroxyacyl-[acyl-carrier protein] dehydratase / trans-2-decenoyl-[acyl-carrier protein] isomerase: fabA.
(20) trans-Dodec-2-enoyl-[acp] => Dodecanoyl-[acyl-carrier protein]. Dodecanoyl-[acyl-carrier protein] + NAD+ <=> trans-Dodec-2-enoyl-[acp] + NADH + H+ (R04724, EC 1.3.1.9). Catalysed by enoyl-[acyl-carrier protein] reductase / trans-2-enoyl-CoA reductase (NAD+): fabV.
(21) Dodecanoyl-[acyl-carrier protein] + Malonyl-[acyl-carrier protein] => 3-Oxotetradecanoyl-[acp]. Dodecanoyl-[acyl-carrier protein] + Malonyl-[acyl-carrier protein] <=> 3-Oxotetradecanoyl-[acp] + CO2 + Acyl-carrier protein (R04726, EC 2.3.1.41). Catalysed by 3-oxoacyl-[acyl-carrier-protein] synthase I: fabB.
(22) 3-Oxotetradecanoyl-[acp] => (3R)-3-Hydroxytetradecanoyl-[acyl-carrier protein]. (3R)-3-Hydroxytetradecanoyl-[acyl-carrier protein] + NADP+ <=> 3-Oxotetradecanoyl-[acp] + NADPH + H+ (R04566, EC 1.1.1.100). Catalysed by 3-oxoacyl-[acyl-carrier protein] reductase: fabG.
(23) (3R)-3-Hydroxytetradecanoyl-[acyl-carrier protein] => trans-Tetradec-2-enoyl-[acp]. (3R)-3-Hydroxytetradecanoyl-[acyl-carrier protein] <=> trans-Tetradec-2-enoyl-[acp] + H2O (R04568, EC 4.2.1.59). Catalysed by 3-hydroxyacyl-[acyl-carrier protein] dehydratase / trans-2-decenoyl-[acyl-carrier protein] isomerase: fabA.
(24) trans-Tetradec-2-enoyl-[acp] => Tetradecanoyl-[acp]. Tetradecanoyl-[acp] + NAD+ <=> trans-Tetradec-2-enoyl-[acp] + NADH + H+ (R04966, EC 1.3.1.9). Catalysed by enoyl-[acyl-carrier protein] reductase / trans-2-enoyl-CoA reductase (NAD+): fabV.
(25) Tetradecanoyl-[acp] + Malonyl-[acyl-carrier protein] => 3-Oxohexadecanoyl-[acp]. Tetradecanoyl-[acp] + Malonyl-[acyl-carrier protein] <=> 3-Oxohexadecanoyl-[acp] + CO2 + Acyl-carrier protein (R04968, EC 2.3.1.41). Catalysed by 3-oxoacyl-[acyl-carrier-protein] synthase I: fabB.
(26) 3-Oxohexadecanoyl-[acp] => (3R)-3-Hydroxypalmitoyl-[acyl-carrier protein]. (3R)-3-Hydroxypalmitoyl-[acyl-carrier protein] + NADP+ <=> 3-Oxohexadecanoyl-[acp] + NADPH + H+ (R04543, EC 1.1.1.100). Catalysed by 3-oxoacyl-[acyl-carrier protein] reductase: fabG.
(27) (3R)-3-Hydroxypalmitoyl-[acyl-carrier protein] => trans-Hexadec-2-enoyl-[acp]. (3R)-3-Hydroxypalmitoyl-[acyl-carrier protein] <=> trans-Hexadec-2-enoyl-[acp] + H2O (R04544, EC 4.2.1.59). Catalysed by 3-hydroxyacyl-[acyl-carrier protein] dehydratase / trans-2-decenoyl-[acyl-carrier protein] isomerase: fabA.
(28) trans-Hexadec-2-enoyl-[acp] => Hexadecanoyl-[acp]. Hexadecanoyl-[acp] + NAD+ <=> trans-Hexadec-2-enoyl-[acp] + NADH + H+ (R04969, EC 1.3.1.9). Catalysed by enoyl-[acyl-carrier protein] reductase / trans-2-enoyl-CoA reductase (NAD+): fabV.

beta-Oxidation (module M00087, complete in this genome)
(1) Palmitoyl-CoA => trans-Hexadec-2-enoyl-CoA. Palmitoyl-CoA + FAD <=> trans-Hexadec-2-enoyl-CoA + FADH2 (R01279, EC 1.3.99.-). Catalysed by acyl-CoA dehydrogenase: fadE (ACPDZI_14545).
(2) trans-Hexadec-2-enoyl-CoA <=> (S)-3-Hydroxyhexadecanoyl-CoA. (S)-3-Hydroxyhexadecanoyl-CoA <=> trans-Hexadec-2-enoyl-CoA + H2O (R04738, EC 4.2.1.17). Catalysed by 3-hydroxyacyl-CoA dehydrogenase / enoyl-CoA hydratase / 3-hydroxybutyryl-CoA epimerase: fadJ (ACPDZI_10490); 3-hydroxyacyl-CoA dehydrogenase / enoyl-CoA hydratase / 3-hydroxybutyryl-CoA epimerase / enoyl-CoA isomerase: fadB (ACPDZI_23175).
(3) (S)-3-Hydroxyhexadecanoyl-CoA <=> 3-Oxopalmitoyl-CoA. (S)-3-Hydroxyhexadecanoyl-CoA + NAD+ <=> 3-Oxopalmitoyl-CoA + NADH + H+ (R04737, EC 1.1.1.35). Catalysed by 3-hydroxyacyl-CoA dehydrogenase / enoyl-CoA hydratase / 3-hydroxybutyryl-CoA epimerase: fadJ; 3-hydroxyacyl-CoA dehydrogenase / enoyl-CoA hydratase / 3-hydroxybutyryl-CoA epimerase / enoyl-CoA isomerase: fadB.
(4) 3-Oxopalmitoyl-CoA <=> Tetradecanoyl-CoA + Acetyl-CoA. Tetradecanoyl-CoA + Acetyl-CoA <=> CoA + 3-Oxopalmitoyl-CoA (R03991, EC 2.3.1.16). Catalysed by acetyl-CoA acyltransferase: fadI (ACPDZI_10485), fadA (ACPDZI_23170).
(5) Tetradecanoyl-CoA => trans-Tetradec-2-enoyl-CoA. Tetradecanoyl-CoA + FAD <=> trans-Tetradec-2-enoyl-CoA + FADH2 (R03990, EC 1.3.99.-). Catalysed by acyl-CoA dehydrogenase: fadE.
(6) trans-Tetradec-2-enoyl-CoA <=> (S)-3-Hydroxytetradecanoyl-CoA. (S)-3-Hydroxytetradecanoyl-CoA <=> trans-Tetradec-2-enoyl-CoA + H2O (R04740, EC 4.2.1.17). Catalysed by 3-hydroxyacyl-CoA dehydrogenase / enoyl-CoA hydratase / 3-hydroxybutyryl-CoA epimerase: fadJ; 3-hydroxyacyl-CoA dehydrogenase / enoyl-CoA hydratase / 3-hydroxybutyryl-CoA epimerase / enoyl-CoA isomerase: fadB.
(7) (S)-3-Hydroxytetradecanoyl-CoA <=> 3-Oxotetradecanoyl-CoA. (S)-3-Hydroxytetradecanoyl-CoA + NAD+ <=> 3-Oxotetradecanoyl-CoA + NADH (R04739, EC 1.1.1.35). Catalysed by 3-hydroxyacyl-CoA dehydrogenase / enoyl-CoA hydratase / 3-hydroxybutyryl-CoA epimerase: fadJ; 3-hydroxyacyl-CoA dehydrogenase / enoyl-CoA hydratase / 3-hydroxybutyryl-CoA epimerase / enoyl-CoA isomerase: fadB.
(8) 3-Oxotetradecanoyl-CoA <=> Lauroyl-CoA + Acetyl-CoA. Lauroyl-CoA + Acetyl-CoA <=> CoA + 3-Oxotetradecanoyl-CoA (R03858, EC 2.3.1.16). Catalysed by acetyl-CoA acyltransferase: fadI, fadA.
(9) Lauroyl-CoA => 2-trans-Dodecenoyl-CoA. Lauroyl-CoA + FAD <=> 2-trans-Dodecenoyl-CoA + FADH2 (R03857, EC 1.3.99.-). Catalysed by acyl-CoA dehydrogenase: fadE.
(10) 2-trans-Dodecenoyl-CoA <=> (S)-3-Hydroxydodecanoyl-CoA. (S)-3-Hydroxydodecanoyl-CoA <=> 2-trans-Dodecenoyl-CoA + H2O (R04170, EC 4.2.1.17). Catalysed by 3-hydroxyacyl-CoA dehydrogenase / enoyl-CoA hydratase / 3-hydroxybutyryl-CoA epimerase: fadJ; 3-hydroxyacyl-CoA dehydrogenase / enoyl-CoA hydratase / 3-hydroxybutyryl-CoA epimerase / enoyl-CoA isomerase: fadB.
(11) (S)-3-Hydroxydodecanoyl-CoA <=> 3-Oxododecanoyl-CoA. (S)-3-Hydroxydodecanoyl-CoA + NAD+ <=> 3-Oxododecanoyl-CoA + NADH + H+ (R04741, EC 1.1.1.35). Catalysed by 3-hydroxyacyl-CoA dehydrogenase / enoyl-CoA hydratase / 3-hydroxybutyryl-CoA epimerase: fadJ; 3-hydroxyacyl-CoA dehydrogenase / enoyl-CoA hydratase / 3-hydroxybutyryl-CoA epimerase / enoyl-CoA isomerase: fadB.
(12) 3-Oxododecanoyl-CoA <=> Decanoyl-CoA + Acetyl-CoA. Decanoyl-CoA + Acetyl-CoA <=> CoA + 3-Oxododecanoyl-CoA (R04742, EC 2.3.1.16). Catalysed by acetyl-CoA acyltransferase: fadI, fadA.
(13) Decanoyl-CoA => trans-Dec-2-enoyl-CoA. Decanoyl-CoA + FAD <=> trans-Dec-2-enoyl-CoA + FADH2 (R04754, EC 1.3.99.-). Catalysed by acyl-CoA dehydrogenase: fadE.
(14) trans-Dec-2-enoyl-CoA <=> (S)-Hydroxydecanoyl-CoA. (S)-Hydroxydecanoyl-CoA <=> trans-Dec-2-enoyl-CoA + H2O (R04744, EC 4.2.1.17). Catalysed by 3-hydroxyacyl-CoA dehydrogenase / enoyl-CoA hydratase / 3-hydroxybutyryl-CoA epimerase: fadJ; 3-hydroxyacyl-CoA dehydrogenase / enoyl-CoA hydratase / 3-hydroxybutyryl-CoA epimerase / enoyl-CoA isomerase: fadB.
(15) (S)-Hydroxydecanoyl-CoA <=> 3-Oxodecanoyl-CoA. Reaction R04743.
(16) 3-Oxodecanoyl-CoA <=> Octanoyl-CoA + Acetyl-CoA. Octanoyl-CoA + Acetyl-CoA <=> CoA + 3-Oxodecanoyl-CoA (R03778, EC 2.3.1.16). Catalysed by acetyl-CoA acyltransferase: fadI, fadA.
(17) Octanoyl-CoA => trans-Oct-2-enoyl-CoA. Octanoyl-CoA + FAD <=> trans-Oct-2-enoyl-CoA + FADH2 (R03777, EC 1.3.99.-). Catalysed by acyl-CoA dehydrogenase: fadE.
(18) trans-Oct-2-enoyl-CoA <=> (S)-3-Hydroxyoctanoyl-CoA. (S)-3-Hydroxyoctanoyl-CoA <=> trans-Oct-2-enoyl-CoA + H2O (R04746, EC 4.2.1.17). Catalysed by 3-hydroxyacyl-CoA dehydrogenase / enoyl-CoA hydratase / 3-hydroxybutyryl-CoA epimerase: fadJ; 3-hydroxyacyl-CoA dehydrogenase / enoyl-CoA hydratase / 3-hydroxybutyryl-CoA epimerase / enoyl-CoA isomerase: fadB.
(19) (S)-3-Hydroxyoctanoyl-CoA <=> 3-Oxooctanoyl-CoA. (S)-3-Hydroxyoctanoyl-CoA + NAD+ <=> 3-Oxooctanoyl-CoA + NADH + H+ (R04745, EC 1.1.1.35). Catalysed by 3-hydroxyacyl-CoA dehydrogenase / enoyl-CoA hydratase / 3-hydroxybutyryl-CoA epimerase: fadJ; 3-hydroxyacyl-CoA dehydrogenase / enoyl-CoA hydratase / 3-hydroxybutyryl-CoA epimerase / enoyl-CoA isomerase: fadB.
(20) 3-Oxooctanoyl-CoA <=> Hexanoyl-CoA + Acetyl-CoA. Hexanoyl-CoA + Acetyl-CoA <=> CoA + 3-Oxooctanoyl-CoA (R04747, EC 2.3.1.16). Catalysed by acetyl-CoA acyltransferase: fadI, fadA.
(21) Hexanoyl-CoA => trans-Hex-2-enoyl-CoA. Hexanoyl-CoA + FAD <=> trans-Hex-2-enoyl-CoA + FADH2 (R04751, EC 1.3.99.-). Catalysed by acyl-CoA dehydrogenase: fadE.
(22) trans-Hex-2-enoyl-CoA <=> (S)-Hydroxyhexanoyl-CoA. (S)-Hydroxyhexanoyl-CoA <=> trans-Hex-2-enoyl-CoA + H2O (R04749, EC 4.2.1.17). Catalysed by 3-hydroxyacyl-CoA dehydrogenase / enoyl-CoA hydratase / 3-hydroxybutyryl-CoA epimerase: fadJ; 3-hydroxyacyl-CoA dehydrogenase / enoyl-CoA hydratase / 3-hydroxybutyryl-CoA epimerase / enoyl-CoA isomerase: fadB.
(23) (S)-Hydroxyhexanoyl-CoA <=> 3-Oxohexanoyl-CoA. (S)-Hydroxyhexanoyl-CoA + NAD+ <=> 3-Oxohexanoyl-CoA + NADH + H+ (R04748, EC 1.1.1.35). Catalysed by 3-hydroxyacyl-CoA dehydrogenase / enoyl-CoA hydratase / 3-hydroxybutyryl-CoA epimerase: fadJ; 3-hydroxyacyl-CoA dehydrogenase / enoyl-CoA hydratase / 3-hydroxybutyryl-CoA epimerase / enoyl-CoA isomerase: fadB.
(24) 3-Oxohexanoyl-CoA <=> Butanoyl-CoA + Acetyl-CoA. Acetyl-CoA + Butanoyl-CoA <=> CoA + 3-Oxohexanoyl-CoA (R01177, EC 2.3.1.16). Catalysed by acetyl-CoA acyltransferase: fadI, fadA.
(25) Butanoyl-CoA <=> Crotonoyl-CoA. Butanoyl-CoA + FAD <=> FADH2 + Crotonoyl-CoA (R01175, EC 1.3.99.-). Catalysed by acyl-CoA dehydrogenase: fadE.
(26) Crotonoyl-CoA <=> (S)-3-Hydroxybutanoyl-CoA. (S)-3-Hydroxybutanoyl-CoA <=> Crotonoyl-CoA + H2O (R03026, EC 4.2.1.17). Catalysed by 3-hydroxyacyl-CoA dehydrogenase / enoyl-CoA hydratase / 3-hydroxybutyryl-CoA epimerase: fadJ; 3-hydroxyacyl-CoA dehydrogenase / enoyl-CoA hydratase / 3-hydroxybutyryl-CoA epimerase / enoyl-CoA isomerase: fadB.
(27) (S)-3-Hydroxybutanoyl-CoA <=> Acetoacetyl-CoA. (S)-3-Hydroxybutanoyl-CoA + NAD+ <=> Acetoacetyl-CoA + NADH + H+ (R01975, EC 1.1.1.35). Catalysed by 3-hydroxyacyl-CoA dehydrogenase / enoyl-CoA hydratase / 3-hydroxybutyryl-CoA epimerase: fadJ; 3-hydroxyacyl-CoA dehydrogenase / enoyl-CoA hydratase / 3-hydroxybutyryl-CoA epimerase / enoyl-CoA isomerase: fadB.
(28) Acetoacetyl-CoA <=> Acetyl-CoA. 2 Acetyl-CoA <=> CoA + Acetoacetyl-CoA (R00238, EC 2.3.1.16). Catalysed by acetyl-CoA acyltransferase: fadI, fadA.

Further reactions
* Acetyl-CoA => Malonyl-CoA. ATP + Acetyl-CoA + HCO3- <=> ADP + Orthophosphate + Malonyl-CoA (R00742, EC 6.4.1.2). Catalysed by acetyl-CoA carboxylase, biotin carboxylase subunit: accC (ACPDZI_17190); acetyl-CoA carboxylase carboxyl transferase subunit beta: accD (ACPDZI_13790); acetyl-CoA carboxylase biotin carboxyl carrier protein: accB (ACPDZI_17185).
* Hexadecanoic acid => Palmitoyl-CoA. ATP + Hexadecanoic acid + CoA <=> AMP + Palmitoyl-CoA + Diphosphate (R01280, EC 6.2.1.3). Catalysed by long-chain-fatty-acid---CoA ligase: fadD (ACPDZI_10760).
* Hexadecanoyl-[acp] => 3-Oxostearoyl-[acp]. Hexadecanoyl-[acp] + Malonyl-[acyl-carrier protein] <=> 3-Oxostearoyl-[acp] + Acyl-carrier protein + CO2 (R07762, EC 2.3.1.41). Catalysed by 3-oxoacyl-[acyl-carrier-protein] synthase I: fabB.
* 3-Oxostearoyl-[acp] => (3R)-3-Hydroxyoctadecanoyl-[acyl-carrier protein]. 3-Oxostearoyl-[acp] + NADPH + H+ <=> (3R)-3-Hydroxyoctadecanoyl-[acyl-carrier protein] + NADP+ (R07763, EC 1.1.1.100). Catalysed by 3-oxoacyl-[acyl-carrier protein] reductase: fabG.

Modules complete in this genome
* beta-Oxidation, acyl-CoA synthesis (M00086)
* Fatty acid biosynthesis, elongation (M00083)
* beta-Oxidation (M00087)
